Pathway: Photosynthesis - Prochlorococcus marinus MIT 9312
KEGG pathway pmi00195
Organism: Prochlorococcus marinus MIT 9312 (Prokaryotes > Bacteria > Cyanobacteriota > Prochlorococcus)
Projected from a reference pathway through KEGG orthologs, so not all of it need apply to this organism.
Class: Metabolism > Energy metabolism

[Reactions]
* Plastoquinol + Oxidized plastocyanin => Plastoquinone + Reduced plastocyanin. Plastoquinol + 2 Oxidized plastocyanin + 2 H+ <=> Plastoquinone + 2 Reduced plastocyanin + 4 H+ (R03817, EC 7.1.1.6). Catalysed by cytochrome b6-f complex iron-sulfur subunit: PMT9312_0462.
* Plastoquinone + H2O => Plastoquinol + Oxygen. 2 H2O + 2 Plastoquinone + 4 hn <=> Oxygen + 2 Plastoquinol (R09503, EC 1.10.3.9). Catalysed by photosystem II P680 reaction center D1 protein: PMT9312_0225, PMT9312_1144; photosystem II P680 reaction center D2 protein: PMT9312_1256.
* Reduced plastocyanin + Oxidized ferredoxin => Oxidized plastocyanin + Reduced ferredoxin. Reduced plastocyanin + Oxidized ferredoxin + hn <=> Oxidized plastocyanin + Reduced ferredoxin (R09542, EC 1.97.1.12). Catalysed by photosystem I P700 chlorophyll a apoprotein A1: PMT9312_1616; photosystem I P700 chlorophyll a apoprotein A2: PMT9312_1615; photosystem I iron-sulfur center: PMT9312_1700.

[Other genes on the map]
* PMT9312_0321: photosystem II PsbB protein (CP47) [K02704]
* PMT9312_1257: photosystem II 44 kDa subunit reaction center protein [K02705]
* PMT9312_0299: cytochrome b559, alpha subunit [K02707]
* PMT9312_0300: cytochrome b559, beta subunit [K02708]
* PMT9312_1176: PsbF protein-like protein [K02708]
* PMT9312_0253: photosystem II PsbH protein [K02709]
* PMT9312_0255: photosystem II reaction center PsbI protein [K02710]
* PMT9312_0302: photosytem II PsbJ protein [K02711]
* PMT9312_0274: photosystem II protein PsbK [K02712]
* PMT9312_0301: photosystem II PsbL protein [K02713]
* PMT9312_0323: photosystem II reaction center M protein (PsbM)-like protein [K02714]
* PMT9312_0230: photosystem II manganese-stabilizing protein [K02716]
* PMT9312_1109: photosystem II oxygen evolving complex protein PsbP [K02717]
* PMT9312_0320: photosystem II PsbT protein [K02718]
* PMT9312_0064: hypothetical protein [K02722]
* PMT9312_1128: photosystem II reaction center Y protein (PsbY)-like protein [K02723]
* PMT9312_1736: putative photosystem II PsbZ protein [K02724]
* PMT9312_0508: photosystem II reaction center Psb27 protein-like protein [K08902]
* PMT9312_0874: photosystem II reaction center Psb28 protein-like protein [K08903]
* PMT9312_1670: photosystem I protein PsaD [K02692]
* PMT9312_0335: photosystem I PsaE protein (subunit IV) [K02693]
* PMT9312_0469: photosystem I PsaF protein (subunit III) [K02694]
* PMT9312_1612: photosystem I subunit VIII (PsaI) [K02696]
* PMT9312_0468: photosystem I PsaJ protein (subunit IX) [K02697]
* PMT9312_0894: photosystem I PsaK protein (subunit X) [K02698]
* PMT9312_1611: photosystem I PsaL protein (subunit XI) [K02699]
* PMT9312_0540: photosystem I reaction center subunit XII (PsaM)-like protein [K02700]
* PMT9312_0461: cytochrome F [K02634]
* PMT9312_0331: cytochrome b6 [K02635]
* PMT9312_0332: petD protein (subunit IV of the Cytochrome b6f complex) [K02637]
* PMT9312_1069: cytochrome b6/f complex, subunit V [K02640]
* PMT9312_1251: cytochrome b6-F complex subunit VII [K02643]
* PMT9312_0748: cytochrome b6-f complex subunit VIII [K03689]
* PMT9312_0581: plastocyanin [K02638]
* PMT9312_0902: ferredoxin, petF-like protein [K02639]
* PMT9312_1450: Ferredoxin (2Fe-2S) [K02639]
* PMT9312_1542: Ferredoxin (2Fe-2S) [K02639]
* PMT9312_1086: ferredoxin-NADP oxidoreductase (FNR) [K02641; EC 1.18.1.2]
* PMT9312_0716: cytochrome c [K08906]
* PMT9312_1532: ATP synthase F1 subcomplex epsilon subunit [K02114]
* PMT9312_1531: ATP synthase F1 subcomplex beta subunit [K02112; EC 7.1.2.2, 7.2.2.1]
* PMT9312_1543: ATP synthase F1 subcomplex gamma subunit [K02115]
* PMT9312_1544: ATP synthase F1 subcomplex alpha subunit [K02111; EC 7.1.2.2, 7.2.2.1]
* PMT9312_1545: ATP synthase F1 subcomplex delta subunit [K02113]
* PMT9312_1546: ATP synthase F0, B subunit [K02109]
* PMT9312_1547: ATP synthase F0 subcomplex B' subunit [K02109]
* PMT9312_1548: ATP synthase F0 subcomplex C subunit [K02110]
* PMT9312_1549: ATP synthase F0 subcomplex A subunit [K02108]

[Modules complete in this genome]
* F-type ATPase, prokaryotes and chloroplasts (M00157)
* Photosystem II (M00161)
* Photosystem I (M00163)
